# De Novo Triacylglycerol Biosynthesis TG(20:5(5Z,8Z,11Z,14Z,17Z)/22:0/22:1(13Z)) (SMP0092216, PW093237)

Organism: Rattus norvegicus
Category: Metabolic

## Description
A triglyceride (TG, triacylglycerol, TAG, or triacylglyceride) is an ester derived from glycerol and three fatty acids. Triglycerides are the main constituents of body fat in humans and other animals, as well as vegetable fat. They are also present in the blood to enable the bidirectional transference of adipose fat and blood glucose from the liver, and are a major component of human skin oils (Wikipedia). De novo biosynthesis of triglycerides is also known as the phosphatidic acid pathway, and it is mainly associated with the liver and adipose tissue. All membrane-localized enzymes are coloured dark green in the image. First, dihydroxyacetone phosphate (or glycerone phosphate) from glycolysis is used by the cytosolic enzyme glycerol-3-phosphate dehydrogenase [NAD(+)] to synthesize sn-glycerol 3-phosphate. Second, the mitochondrial outer membrane enzyme glycerol-3-phosphate acyltransferase esterifies an acyl-group to the sn-1 position of sn-glycerol 3-phosphate to form 1-acyl-sn-glycerol 3-phosphate (lysophosphatidic acid or LPA). The next three steps are localized to the endoplasmic reticulum membrane. The enzyme 1-acyl-sn-glycerol-3-phosphate acyltransferase converts LPA into phosphatidic acid (1,2-diacyl-sn-glycerol 3-phosphate) by esterifying an acyl-group to the sn-2 position of the glycerol backbone. Next, magnesium-dependent phosphatidate phosphatase catalyzes the conversion of phosphatidic acid into diacylglycerol. Last, the enzyme diacylglycerol O-acyltransferase synthesizes triacylglycerol from diacylglycerol and a fatty acyl-CoA.

## Steps
1. NADH + Dihydroxyacetone phosphate + Hydrogen Ion => NAD + Glycerol 3-phosphate; catalysed by Glycerol-3-phosphate dehydrogenase [NAD(+)], cytoplasmic (Gpd1l)
2. Eicosapentaenoyl-CoA + Glycerol 3-phosphate => Coenzyme A + LPA(20:5(5Z,8Z,11Z,14Z,17Z)/0:0); catalysed by Glycerol-3-phosphate acyltransferase 2, mitochondrial (Gpat2)
3. Transport: LPA(20:5(5Z,8Z,11Z,14Z,17Z)/0:0) [Mitochondrial Outer Membrane] => LPA(20:5(5Z,8Z,11Z,14Z,17Z)/0:0) [Endoplasmic Reticulum Membrane]
4. Docosanoyl-CoA + LPA(20:5(5Z,8Z,11Z,14Z,17Z)/0:0) => Coenzyme A + PA(20:5(5Z,8Z,11Z,14Z,17Z)/22:0); catalysed by 1-acylglycerol-3-phosphate O-acyltransferase 1
5. Water + PA(20:5(5Z,8Z,11Z,14Z,17Z)/22:0) => DG(20:5(5Z,8Z,11Z,14Z,17Z)/22:0/0:0) + Phosphate; catalysed by Lipin 2
6. DG(20:5(5Z,8Z,11Z,14Z,17Z)/22:0/0:0) + Erucoyl-CoA => Coenzyme A + TG(20:5(5Z,8Z,11Z,14Z,17Z)/22:0/22:1(13Z)); catalysed by Diacylglycerol O-acyltransferase (Dgat1)

## Linked pathways
Glycolysis via Dihydroxyacetone phosphate

## Proteins
Glycerol-3-phosphate dehydrogenase [NAD(+)] (Gpd1l, D3ZAP9); Glycerol-3-phosphate acyltransferase 2, mitochondrial (Gpat2, D3ZI76); 1-acylglycerol-3-phosphate O-acyltransferase 1; Lipin 2; Diacylglycerol O-acyltransferase 1 (Dgat1, Q9ERM3)

## Metabolites
Coenzyme A; DG(20:5(5Z,8Z,11Z,14Z,17Z)/22:0/0:0); Dihydroxyacetone phosphate; Docosanoyl-CoA; Eicosapentaenoyl-CoA; Erucoyl-CoA; Glycerol 3-phosphate; Hydrogen Ion; LPA(20:5(5Z,8Z,11Z,14Z,17Z)/0:0); NAD; NADH; PA(20:5(5Z,8Z,11Z,14Z,17Z)/22:0); Phosphate; TG(20:5(5Z,8Z,11Z,14Z,17Z)/22:0/22:1(13Z)); Water